One subsystem of model_Bpertussis_diamond_auto (BioSystemsUM/merlinv4_paper), a genome-scale metabolic model of an organism or community that the file does not name: 9 reactions and 11 genes.

- H2O + NAD+ + Perillyl aldehyde ⇌ H+ + Perillic acid + NADH in the inside. Perillyl aldehyde + H2O + NAD+ <=> Perillic acid + NADH + H+ (EC 1.2.1.3), encoded by BP0465 or BP2157 or BP2303. KEGG R06366.
- H2O + (3S,6R)-6-Isopropenyl-3-methyl-2-oxo-oxepanone ⇌ (5R)-6-Hydroxy-5-isopropenyl-2-methylhexanoate in the inside. (3S,6R)-6-Isopropenyl-3-methyl-2-oxo-oxepanone + H2O <=> (5R)-6-Hydroxy-5-isopropenyl-2-methylhexanoate (EC 3.1.1.83), encoded by BP2097 or BP0144. KEGG R06391.
- H2O + (3S,6S)-6-Isopropenyl-3-methyl-2-oxo-oxepanone ⇌ (5S)-6-Hydroxy-5-isopropenyl-2-methylhexanoate in the inside. (3S,6S)-6-Isopropenyl-3-methyl-2-oxo-oxepanone + H2O <=> (5S)-6-Hydroxy-5-isopropenyl-2-methylhexanoate (EC 3.1.1.83), encoded by BP2097 or BP0144. KEGG R06393.
- (4S)-7-Hydroxy-4-isopropenyl-7-methyl-2-oxo-oxepanone ⇌ (3S)-3-Isopropenyl-6-oxoheptanoate in the inside. (4S)-7-Hydroxy-4-isopropenyl-7-methyl-2-oxo-oxepanone <=> (3S)-3-Isopropenyl-6-oxoheptanoate (EC 1.14.13.105), no gene assigned. KEGG R09391.
- H2O + cis-2-Methyl-5-isopropylhexa-2,5-dienoyl-CoA ⇌ 3-Hydroxy-2,6-dimethyl-5-methylene-heptanoyl-CoA in the inside. cis-2-Methyl-5-isopropylhexa-2,5-dienoyl-CoA + H2O <=> 3-Hydroxy-2,6-dimethyl-5-methylene-heptanoyl-CoA (EC 4.2.1.17), encoded by BP3277 or BP1782 or BP1808 or BP2677 or BP0309 or BP3198. KEGG R06411.
- H2O + trans-2-Methyl-5-isopropylhexa-2,5-dienoyl-CoA ⇌ 3-Hydroxy-2,6-dimethyl-5-methylene-heptanoyl-CoA in the inside. trans-2-Methyl-5-isopropylhexa-2,5-dienoyl-CoA + H2O <=> 3-Hydroxy-2,6-dimethyl-5-methylene-heptanoyl-CoA (EC 4.2.1.17), encoded by BP1782 or BP2677 or BP1808 or BP3277 or BP0309 or BP3198. KEGG R06412.
- H2O + (4R,7R)-4-Isopropenyl-7-methyl-2-oxo-oxepanone ⇌ (3R)-6-Hydroxy-3-isopropenyl-heptanoate in the inside. (4R,7R)-4-Isopropenyl-7-methyl-2-oxo-oxepanone + H2O <=> (3R)-6-Hydroxy-3-isopropenyl-heptanoate (EC 3.1.1.83), encoded by BP2097 or BP0144. KEGG R06390.
- H2O + (4S,7R)-4-Isopropenyl-7-methyl-2-oxo-oxepanone ⇌ (3S)-6-Hydroxy-3-isopropenyl-heptanoate in the inside. (4S,7R)-4-Isopropenyl-7-methyl-2-oxo-oxepanone + H2O <=> (3S)-6-Hydroxy-3-isopropenyl-heptanoate (EC 3.1.1.83), encoded by BP2097 or BP0144. KEGG R06392.
- (4R)-7-Hydroxy-4-isopropenyl-7-methyl-2-oxo-oxepanone ⇌ (3R)-3-Isopropenyl-6-oxoheptanoate in the inside. (4R)-7-Hydroxy-4-isopropenyl-7-methyl-2-oxo-oxepanone <=> (3R)-3-Isopropenyl-6-oxoheptanoate (EC 1.14.13.105), no gene assigned. KEGG R09392.

Genes: BP0465, BP2157, BP2303, BP2097, BP0144, BP3277, BP1782, BP1808, BP2677, BP0309, BP3198

Subsystem: Limonene and pinene degradation